One subsystem of AGORA2 Helicobacter pylori NQ4216, a genome-scale metabolic model of Helicobacter pylori NQ4216, version 2.01: 7 reactions and 8 genes.
Reactions are grouped by the subsystem they have in other AGORA2 strains.

reaction | equation | compartment | EC | gene rule | PMID
glutamate racemase | D-Glutamate ⇌ L-glutamate | cytoplasm | 5.1.1.3 | 992023.3.875.peg | -
ATP:L-glutamate 1-phosphotransferase | ATP + L-glutamate + proton ⇌ ADP + L-Glutamyl 1-phosphate | cytoplasm | - | WP_000880042.1 or AYS48_RS07605 | -
Glutamine Synthetase | ATP + L-glutamate + Ammonium → ADP + L-glutamine + proton + hydrogenphosphate | cytoplasm | 6.3.1.2 | 992023.3.859_18.peg | -
Glutamate Decarboxylase | L-glutamate + proton → 4-Aminobutanoate + Carbon dioxide | cytoplasm | 4.1.1.15 | WP_001158586.1 or AYS48_RS03575 | -
glutamate dehydrogenase (NADP) | L-glutamate + Water + Nicotinamide adenine dinucleotide phosphate ⇌ 2-Oxoglutarate + proton + Nicotinamide adenine dinucleotide phosphate - reduced + Ammonium | cytoplasm | 1.4.1.4 | 992023.3.694_8.peg | -
1-pyrroline-5-carboxylate dehydrogenase | 1-Pyrroline-5-carboxylate + 2 Water + Nicotinamide adenine dinucleotide → L-glutamate + proton + Nicotinamide adenine dinucleotide - reduced | cytoplasm | 1.5.1.12 | AYS48_RS01200 | -
1-pyrroline-5-carboxylate dehydrogenase | L-Glutamate 5-semialdehyde + Water + Nicotinamide adenine dinucleotide → L-glutamate + 2 proton + Nicotinamide adenine dinucleotide - reduced | cytoplasm | 1.5.1.12 | AYS48_RS01200 | -

Genes: WP_000880042.1, AYS48_RS07605, 992023.3.859_18.peg, WP_001158586.1, AYS48_RS03575, 992023.3.694_8.peg, 992023.3.875.peg, AYS48_RS01200

Subsystem: Glutamate metabolism